One subsystem of 857099.9 (emmamglass/PATHGENN), a genome-scale metabolic model of Streptococcus mutans OMZ175: 19 reactions and 28 genes.
The model file names no subsystems; reactions are grouped by the subsystem or pathway that their identifiers have in BiGG, VMH, KEGG or MetaCyc, so a group may be only a fragment of its pathway.
Gene identifiers with a prefix, such as cap:CLDAP_13020, appear to be sequence matches in KEGG and can belong to other species.

1. Shikimate 5-Dehydrogenase, EC 1.1.1.25, 1.1.1.282
   Shikimate + NADP ⇌ 3-Dehydroshikimate + NADPH + H+  (cytosol)
   Genes: cap:CLDAP_13020 or smc:SmuNN2025_1228

2. 3-DEHYDROQUINATE-DEHYDRATASE-RXN, EC 4.2.1.10
   5-Dehydroquinate ⇌ H2O + 3-Dehydroshikimate  (cytosol)
   Genes: smu:SMU_777

3. ATP:shikimate 3-phosphotransferase, EC 2.7.1.71
   ATP + Shikimate ⇌ 3-phosphoshikimate + ADP + H+  (cytosol)
   Genes: smu:SMU_785

4. 3-Phosphoshikimate 1-Carboxyvinyltransferase, EC 2.5.1.19
   Phosphoenolpyruvate + 3-phosphoshikimate → 5-O--1-Carboxyvinyl-3-phosphoshikimate + Phosphate  (cytosol)
   Genes: smut:SMUGS5_03440

5. Chorismate Synthase, EC 4.2.3.5
   5-O--1-Carboxyvinyl-3-phosphoshikimate → Phosphate + Chorismate  (cytosol)
   Genes: smc:SmuNN2025_1226

6. Chorismate Mutase, EC 5.4.99.5
   Chorismate → Prephenate  (cytosol)
   Genes: smu:SMU_1291c

7. Prephenate Dehydratase, EC 4.2.1.51, 4.2.1.91
   H+ + Prephenate → H2O + CO2 + Phenylpyruvate  (cytosol)
   Genes: ddn:DND132_2219 or smj:SMULJ23_1224 or peg:E5R92_00700 or mpri:MP3633_1170 or yro:CH64_3411 or fva:FV113G1_16900 or ror:RORB6_24320

8. L-arogenate:2-oxoglutarate aminotransferase, EC 2.6.1.57, 2.6.1.78
   Oxaloacetate + Pretyrosine ⇌ L-Aspartate + Prephenate  (cytosol)
   Genes: mdv:C5Q96_00430

9. Prephenate Dehydrogenase, EC 1.3.1.12
   NAD + Prephenate → NADH + CO2 + p-hydroxyphenylpyruvate  (cytosol)
   Genes: smc:SmuNN2025_1225

10. ANS, EC 4.1.3.27
   L-Glutamine + Chorismate → Pyruvate + L-Glutamate + H+ + Anthranilate  (cytosol)
   Genes: sen:SACE_5354 or smut:SMUGS5_02335 or smut:SMUGS5_02340

11. ANPRT, EC 2.4.2.18
   Anthranilate + PRPP → PPi + H+ + N-5-phosphoribosyl-anthranilate  (cytosol)
   Genes: daa:AKL17_1428 or smu:SMU_534

12. Pra Isomerase, EC 5.3.1.24
   N-5-phosphoribosyl-anthranilate ⇌ 1-(2-carboxyphenylamino)-1-deoxyribulose 5-phosphate  (cytosol)
   Genes: smu:SMU_536

13. 1-(2-Carboxyphenylamino)-1-deoxy-D-ribulose-5-phosphate, EC 4.1.1.48
   H+ + 1-(2-carboxyphenylamino)-1-deoxyribulose 5-phosphate → H2O + CO2 + Indoleglycerol phosphate  (cytosol)
   Genes: smu:SMU_535

14. (1S,2R)-1-C-(Indol-3-Yl)Glycerol 3-Phosphate D-Glyceraldehyde-3-Phosphate-Lyase, EC 4.1.2.8, 4.2.1.20
   Indoleglycerol phosphate ⇌ indol + Glyceraldehyde3-phosphate  (cytosol)
   Genes: smc:SmuNN2025_1433 or smu:SMU_537

15. L-Serine hydro-lyase (adding indoleglycerol-phosphate), EC 4.2.1.122, 4.2.1.20
   L-Serine + indol → L-Tryptophan + H2O  (cytosol)
   Genes: smc:SmuNN2025_1433 or smu:SMU_537

16. Chorismate Pyruvate-Lyase (Amino-Accepting; Anthranilate-Forming), EC 4.1.3.27
   NH3 + Chorismate → H2O + Pyruvate + H+ + Anthranilate  (cytosol)
   Genes: sen:SACE_5354 or smut:SMUGS5_02335 or smut:SMUGS5_02340

17. L-Arogenate hydro-lyase (decarboxylating), EC 4.2.1.51, 4.2.1.91
   Pretyrosine + H+ → H2O + CO2 + L-Phenylalanine  (cytosol)
   Genes: ddn:DND132_2219 or smj:SMULJ23_1224 or peg:E5R92_00700 or mpri:MP3633_1170 or yro:CH64_3411 or fva:FV113G1_16900 or ror:RORB6_24320

18. Dahpsyn-Rxn.N, EC 2.5.1.54, 4.1.2.15
   H2O + Phosphoenolpyruvate + D-Erythrose4-phosphate → DAHP + Phosphate  (cytosol)
   Genes: smu:SMU_1836 or smc:SmuNN2025_0300

19. 3-Dehydroquinate-Synthase-Rxn.D, EC 4.2.3.4
   DAHP → 5-Dehydroquinate + Phosphate  (cytosol)
   Genes: smc:SmuNN2025_1227

Genes: smu:SMU_1291c, smu:SMU_536, cap:CLDAP_13020, smc:SmuNN2025_1228, smu:SMU_785, ddn:DND132_2219, smj:SMULJ23_1224, peg:E5R92_00700, mpri:MP3633_1170, yro:CH64_3411, fva:FV113G1_16900, ror:RORB6_24320, smu:SMU_1836, smc:SmuNN2025_0300, daa:AKL17_1428, smu:SMU_534, mdv:C5Q96_00430, smc:SmuNN2025_1433, smu:SMU_537, sen:SACE_5354, smut:SMUGS5_02335, smut:SMUGS5_02340, smut:SMUGS5_03440, smc:SmuNN2025_1227, smu:SMU_777, smu:SMU_535, smc:SmuNN2025_1225, smc:SmuNN2025_1226

Subsystem: Phenylalanine, tyrosine and tryptophan biosynthesis